Amino Acid Metabolism in an organism or community that the file does not name
Subsystem of bio3 (KristineYoo/Simulating-B.Natto), a genome-scale metabolic model of an organism or community that the file does not name. It holds 4 reactions.
The model file names no subsystems; reactions are grouped by the subsystem or pathway that their identifiers have in BiGG, VMH, KEGG or MetaCyc, so a group may be only a fragment of its pathway.

1. Aminopeptidase (AMPEP11)
   Gly pro L C7H12N2O3 + H2O => Glycine + H+ + L-Proline  (cytosol)

2. Aminopeptidase (AMPEP15)
   H2O + Proline-histidine-glutamine tripeptide => L-Glutamate + L-Histidine + L-Proline  (cytosol)

3. Aminopeptidase (AMPEP16)
   H2O + Lysine-glutamine-glycine tripeptide => L-Glutamate + Glycine + L-Lysine  (cytosol)

4. Aminopeptidase (AMPEP18)
   H2O + Serine-glutamine-glycine tripeptide => L-Glutamate + Glycine + L-Serine  (cytosol)